A KEGG organism pathway
Organism: Exiguobacterium sp. N4-1P (Prokaryotes > Bacteria > Bacilli > Exiguobacterium)
Derived from the reference map by orthology, which does not show that the pathway is active here.
Only part of this genome's gene assignments is listed here.

Reactions
- UDP-alpha-D-galactose <=> UDP-glucose. UDP-glucose <=> UDP-alpha-D-galactose (R00291, EC 5.1.3.2). Catalysed by UDP-glucose 4-epimerase: galE (A0126_01870), galE (A0126_12775).
- D-Tagatose 6-phosphate <=> D-Tagatose 1,6-bisphosphate. D-Tagatose 6-phosphate + ATP <=> D-Tagatose 1,6-bisphosphate + ADP (R03236, EC 2.7.1.11). Catalysed by 6-phosphofructokinase 1: pfkA (A0126_10885).
- D-Tagatose 6-phosphate <=> D-Tagatose 1,6-bisphosphate. CTP + D-Tagatose 6-phosphate <=> CDP + D-Tagatose 1,6-bisphosphate (R03237, EC 2.7.1.11). Catalysed by 6-phosphofructokinase 1: pfkA.
- D-Tagatose 6-phosphate <=> D-Tagatose 1,6-bisphosphate. UTP + D-Tagatose 6-phosphate <=> UDP + D-Tagatose 1,6-bisphosphate (R03238, EC 2.7.1.11). Catalysed by 6-phosphofructokinase 1: pfkA.
- D-Tagatose 6-phosphate <=> D-Tagatose 1,6-bisphosphate. ITP + D-Tagatose 6-phosphate <=> IDP + D-Tagatose 1,6-bisphosphate (R03239, EC 2.7.1.11). Catalysed by 6-phosphofructokinase 1: pfkA.
- alpha-D-Galactosyl-(1->3)-1D-myo-inositol <=> D-Galactose + myo-Inositol. alpha-D-Galactosyl-(1->3)-1D-myo-inositol + H2O <=> myo-Inositol + D-Galactose (R01194, EC 3.2.1.22). Catalysed by alpha-galactosidase: A0126_08550.
- Raffinose => Sucrose. Raffinose + H2O <=> D-Galactose + Sucrose (R01103, EC 3.2.1.22). Catalysed by alpha-galactosidase: A0126_08550.
- Sucrose => D-Glucose + D-Fructose. Sucrose + H2O <=> D-Fructose + D-Glucose (R00801, EC 3.2.1.10, 3.2.1.26). Catalysed by oligo-1,6-glucosidase: A0126_08530; beta-fructofuranosidase: A0126_03580.
- Raffinose => Melibiose. Raffinose + H2O <=> Melibiose + D-Fructose (R02410, EC 3.2.1.26). Catalysed by beta-fructofuranosidase: A0126_03580.
- Melibiose => D-Galactose + D-Glucose. Melibiose + H2O <=> D-Galactose + D-Glucose (R01101, EC 3.2.1.22). Catalysed by alpha-galactosidase: A0126_08550.
- Stachyose => D-Galactose + Raffinose. Stachyose + H2O <=> Raffinose + D-Galactose (R03634, EC 3.2.1.22). Catalysed by alpha-galactosidase: A0126_08550.
- Stachyose => D-Gal alpha 1->6D-Gal alpha 1->6D-Glucose. Stachyose + H2O <=> D-Gal alpha 1->6D-Gal alpha 1->6D-Glucose + D-Fructose (R03635, EC 3.2.1.26). Catalysed by beta-fructofuranosidase: A0126_03580.
- D-Gal alpha 1->6D-Gal alpha 1->6D-Glucose => Melibiose + D-Galactose. D-Gal alpha 1->6D-Gal alpha 1->6D-Glucose + H2O <=> D-Galactose + Melibiose (R05549, EC 3.2.1.22). Catalysed by alpha-galactosidase: A0126_08550.
- D-Glucose 1-phosphate <=> UDP-glucose. UTP + D-Glucose 1-phosphate <=> Diphosphate + UDP-glucose (R00289, EC 2.7.7.9). Catalysed by UTP--glucose-1-phosphate uridylyltransferase: galU (A0126_12695), galU (A0126_12865).
- 3-beta-D-Galactosyl-sn-glycerol <=> Glycerol + D-Galactose. 3-beta-D-Galactosyl-sn-glycerol + H2O <=> D-Galactose + Glycerol (R01104, EC 3.2.1.22). Catalysed by alpha-galactosidase: A0126_08550.
- Epimelibiose <=> D-Mannose + D-Galactose. Epimelibiose + H2O <=> D-Mannose + D-Galactose (R01329, EC 3.2.1.22). Catalysed by alpha-galactosidase: A0126_08550.
- Melibiitol <=> D-Sorbitol + D-Galactose. Melibiitol + H2O <=> D-Sorbitol + D-Galactose (R02926, EC 3.2.1.22). Catalysed by alpha-galactosidase: A0126_08550.

The pathway described above: Galactose metabolism - Exiguobacterium sp. N4-1P
KEGG pathway exi00052
Class: Metabolism > Carbohydrate metabolism

Modules complete in this genome
- Galactose degradation, Leloir pathway, galactose => alpha-D-glucose-1P (M00632)
